Flavonoid, isoflavonoid, and polyphenol metabolism in Streptococcus agalactiae LMG 15090
Subsystem of AGORA2 Streptococcus agalactiae LMG 15090, a genome-scale metabolic model of Streptococcus agalactiae LMG 15090, version 2.01. It holds 16 reactions and 12 genes.

1. S-Adenosyl-L-methionine:zymosterol C-methyltransferase (AMZMT)
   S-Adenosyl-L-methionine + zymosterol ⇌ S-Adenosyl-L-homocysteine + Fecosterol + proton  (cytosol)
   Genes: WP_000158597.1 or SAG0086_RS112655

2. S-Adenosyl-L-methionine: Cycloartenol Methyltransferase (CARTNLMT)
   S-Adenosyl-L-methionine + Cycloartenol ⇌ 24-Methylenecycloartanol + S-Adenosyl-L-homocysteine + proton  (cytosol)
   Genes: WP_000158597.1 or SAG0086_RS112655

3. S-Adenosyl-L-methionine:5,7,4-trihydroxyflavone 4-O-methyltransferase (SMTHFMT)
   S-Adenosyl-L-methionine + Apigenin ⇌ Acacetin + S-Adenosyl-L-homocysteine + proton  (cytosol)
   Genes: WP_000244914.1 or SAG0086_RS118800

4. hydroxycinnamoyl-CoA:anthocyanidin 3,5-diglucoside 5-O-glucoside-6-O-hydroxycinnamoyltransferase (HCCOAHCLT)
   Caffeoyl-CoA + Pelargonidin 3,5-di-beta-D-glucoside ⇌ Coenzyme A + proton + Pelargonidin 3-glucoside 5-caffeoylglucoside  (cytosol)
   Genes: SAG0086_RS114415

5. hydroxycinnamoyl-CoA:anthocyanidin 3,5-diglucoside 5-O-glucoside-6-O-hydroxycinnamoyltransferase (HCCOAHCMLT)
   Caffeoyl-CoA + Delphinidin 3,5-diglucoside ⇌ Coenzyme A + Delphinidin 3-glucoside 5-caffoyl-glucoside + proton  (cytosol)
   Genes: SAG0086_RS114415

6. hydroxycinnamoyl-CoA:anthocyanidin 3,5-diglucoside 5-O-glucoside-6-O-hydroxycinnamoyltransferase (HCCOAHCT)
   4-coumaroyl-CoA(4-) + Pelargonidin 3,5-di-beta-D-glucoside ⇌ Pelargonidin 3-O-beta-D-glucoside 5-O-(6-coumaroyl-beta-D-glucoside) + Coenzyme A  (cytosol)
   Genes: SAG0086_RS114415

7. hydroxycinnamoyl-CoA:anthocyanidin 3,5-diglucoside 5-O-glucoside-6-O-hydroxycinnamoyltransferase (HCLCOAHCT)
   4-coumaroyl-CoA(4-) + Delphinidin 3,5-diglucoside ⇌ Delphinidin 3-O-beta-D-glucoside 5-O-(6-coumaroyl-beta-D-glucoside) + Coenzyme A  (cytosol)
   Genes: SAG0086_RS114415

8. hydroxycinnamoyl-CoA:anthocyanidin 3,5-diglucoside 5-O-glucoside-6-O-hydroxycinnamoyltransferase (HCMLCOAHCLT)
   Caffeoyl-CoA + Cyanin ⇌ Cyanidin 3-glucoside 5-caffeoylglucoside + Coenzyme A + proton  (cytosol)
   Genes: SAG0086_RS114415

9. hydroxycinnamoyl-CoA:anthocyanidin 3,5-diglucoside 5-O-glucoside-6-O-hydroxycinnamoyltransferase (HCMLCOAHCT)
   4-coumaroyl-CoA(4-) + Cyanin ⇌ Cyanidin 3-O-beta-D-glucoside 5-O-(6-coumaroyl-beta-D-glucoside) + Coenzyme A  (cytosol)
   Genes: SAG0086_RS114415

10. (R)-mandelate:NAD+ 2-oxidoreductase (MNDLTOR)
   Nicotinamide adenine dinucleotide + (R)-Mandelate ⇌ Benzoylformate + proton + Nicotinamide adenine dinucleotide - reduced  (cytosol)
   Genes: WP_000542450.1 or SAG0086_RS111510

11. (R)-(+)-Citronellal:NAD+ Oxidoreductase (RCTRNLOR)
   Water + Nicotinamide adenine dinucleotide + (R)-(+)-Citronellal ⇌ Citronellate + 2 proton + Nicotinamide adenine dinucleotide - reduced  (cytosol)
   Genes: SAG0086_RS111510 or WP_000542450.1

12. (S)-(-)-Citronellal:NAD+ Oxidoreductase (SCTRNLOR)
   Water + Nicotinamide adenine dinucleotide + (S)-3,7-Dimethyloct-6-enal ⇌ Citronellate + 2 proton + Nicotinamide adenine dinucleotide - reduced  (cytosol)
   Genes: WP_000542450.1 or SAG0086_RS111510

13. thiomorpholine-3-carboxylate:NADP+ 5,6-oxidoreductase (TMCOR)
   Nicotinamide adenine dinucleotide phosphate + Thiomorpholine 3-carboxylate ⇌ 3,4-Dehydrothiomorpholine-3-carboxylate + proton + Nicotinamide adenine dinucleotide phosphate - reduced  (cytosol)
   Genes: WP_000673643.1 or WP_000766632.1

14. thiomorpholine-3-carboxylate:NAD+ 5,6-oxidoreductase (TMRPNCOR)
   Nicotinamide adenine dinucleotide + Thiomorpholine 3-carboxylate ⇌ 3,4-Dehydrothiomorpholine-3-carboxylate + proton + Nicotinamide adenine dinucleotide - reduced  (cytosol)
   Genes: WP_000766632.1 or WP_000673643.1

15. violaxanthin-neoxanthin isomerase (epoxide-opening) (VXNTHNNI)
   Violaxanthin ⇌ Neoxanthin  (cytosol)
   Genes: SAG0086_RS113690 or WP_000049272.1 or WP_000675284.1

16. violaxanthin-neoxanthin isomerase (epoxide-opening) (VXTHNNXI)
   9-cis-Neoxanthin ⇌ 9-cis-Violaxanthin  (cytosol)
   Genes: WP_000049272.1 or WP_000675284.1 or SAG0086_RS113690

Genes: WP_000158597.1, SAG0086_RS112655, SAG0086_RS114415, WP_000542450.1, SAG0086_RS111510, WP_000244914.1, SAG0086_RS118800, WP_000673643.1, WP_000766632.1, SAG0086_RS113690, WP_000049272.1, WP_000675284.1